# Cationic antimicrobial peptide (CAMP) resistance - Pseudomonas sp. JY-Q
KEGG pathway psjy01503
Organism: Pseudomonas sp. JY-Q (Prokaryotes > Bacteria > other Gammaproteobacteria > Pseudomonas)
Derived from the reference map by orthology, which does not show that the pathway is active here.
Class: Human Diseases > Drug resistance: antimicrobial

Interactions and regulation (reference wiring, genes placed by orthology):
  Key: -> activation, -| inhibition, => induced expression, =| repressed expression, --- binding, -+- dissociation, ..> indirect effect, -/- lost interaction, ... state change.
  C18G peptide -> AA098_21185 [phoQ]
  AA098_21185 [phoQ] -> AA098_21190 [phoP]
  AA098_20315 [cpxR]/AA098_15175 [cpxR] => AA098_02495 [amiABC]; AA098_05725 [degP]; AA098_27030 [dsbA]; AA098_20500 [PPIA]
  AA098_22900 [acrA]/AA098_15545 [acrA] --- AA098_05495 [acrB]/AA098_15005 [acrB]
  the complex of AA098_22900 [acrA]/AA098_15545 [acrA] + AA098_05495 [acrB]/AA098_15005 [acrB] --- AA098_02365 [tolC]
  AA098_06335 [lpxA] -> KDO2-lipid A

Genes:
  AA098_21185: histidine kinase [K07637; EC 2.7.13.3]
  AA098_21190: transcriptional regulator [K07660]
  AA098_20755: membrane protein [K03760; EC 2.7.8.43]
  AA098_27575: membrane protein [K03760; EC 2.7.8.43]
  AA098_20315: chemotaxis protein CheY [K07662]
  AA098_15175: chemotaxis protein CheY [K07662]
  AA098_02495: N-acetylmuramoyl-L-alanine amidase [K01448; EC 3.5.1.28]
  AA098_05725: serine peptidase [K04771; EC 3.4.21.107]
  AA098_27030: thiol:disulfide interchange protein [K03673; EC 1.8.4.15]
  AA098_20500: peptidylprolyl isomerase [K03767; EC 5.2.1.8]
  AA098_22900: RND transporter [K03585]
  AA098_15000: hemolysin
  AA098_15545: RND transporter [K03585]
  AA098_22905: acriflavine resistance protein
  AA098_05495: multidrug transporter [K18138]
  AA098_15005: RND transporter [K18138]
  AA098_15550: acriflavine resistance protein
  AA098_02365: channel protein TolC [K12340]
  AA098_06335: UDP-N-acetylglucosamine acyltransferase [K00677; EC 2.3.1.129]
  AA098_21120: membrane protein [K14205; EC 2.3.2.3]
